AGORA2 Streptococcus dysgalactiae subsp equisimilis ATCC 12394: CoA synthesis
Organism: Streptococcus dysgalactiae subsp equisimilis ATCC 12394
12 reactions and 11 genes.

reaction | equation | compartment | EC | gene rule | PMID
acyl-carrier protein synthase | apoprotein + Coenzyme A -> acyl carrier protein + proton + adenosine 3,5-bismonophosphate(4-) | cytosol | 2.7.8.7 | SDE12394_RS08840 or (WP_014612558.1 or SDE12394_RS08705) | -
ATP:Pantothenate 4-Phosphotransferase | ATP + pantetheine <-> ADP + proton + Pantetheine 4-phosphate | cytosol | 2.7.1.33 | 663954.3.1165_7.peg | -
Phosphopantetheine Adenylyltransferase (Ec 2.7.7.3) | ATP + proton + Pantetheine 4-phosphate -> Dephospho-CoA + Diphosphate | cytosol | - | 663954.3.1593_15.peg | -
Dephospho Coenzyme A Kinase | ATP + Dephospho-CoA -> ADP + Coenzyme A + proton | cytosol | 2.7.1.24 | 663954.3.528_12.peg | -
2 dehydropantoate formaldehyde lyase 3 methyl 2 oxobutanoate forming | 2-Dehydropantoate <-> 3-methyl-2-oxobutanoate + formaldehyde | cytosol | - | SDE12394_RS00255 | -
3-methyl-2-oxobutanoate hydroxymethyltransferase | 3-methyl-2-oxobutanoate + Water + 5,10-Methylenetetrahydrofolate -> 2-Dehydropantoate + 5,6,7,8-Tetrahydrofolate | cytosol | 2.1.2.11 | SDE12394_RS00255 | -
2-dehydropantoate 2-reductase | 2-Dehydropantoate + proton + Nicotinamide adenine dinucleotide phosphate - reduced -> Nicotinamide adenine dinucleotide phosphate + (R)-Pantoate | cytosol | 1.1.1.169 | 663954.3.864.peg | -
pantothenate synthase | beta-alanine + ATP + (R)-Pantoate -> AMP + proton + (R)-Pantothenate + Diphosphate | cytosol | 6.3.2.1 | - | -
Pantothenate Kinase | ATP + (R)-Pantothenate -> D-4-Phosphopantothenate + ADP + proton | cytosol | 2.7.1.33 | 663954.3.1165_7.peg | -
Phosphopantothenate-Cysteine Ligase | D-4-Phosphopantothenate + ATP + L-cysteine -> N-((R)-4-Phosphopantothenoyl)-L-cysteine + AMP + proton + Diphosphate | cytosol | 6.3.2.-, 6.3.2.5 | SDE12394_RS05580 | -
Phosphopantothenoylcysteine Decarboxylase | N-((R)-4-Phosphopantothenoyl)-L-cysteine + proton -> Carbon dioxide + Pantetheine 4-phosphate | cytosol | 4.1.1.36 | 663954.3.1153.peg | -
(R)-4-Phosphopantothenate:L-Cysteine Ligase Ec:6.3.2.5 | D-4-Phosphopantothenate + CTP + L-cysteine -> N-((R)-4-Phosphopantothenoyl)-L-cysteine + CMP + proton + Diphosphate | cytosol | 6.3.2.5 | 663954.3.1152.peg | -